33034.0 (lanl/friendlyNets): Pentose phosphate pathway
Organism: Anaerococcus prevotii
13 reactions and 13 genes.
The model file names no subsystems; reactions are grouped by the subsystem or pathway that their identifiers have in BiGG, VMH, KEGG or MetaCyc, so a group may be only a fragment of its pathway.

reaction | equation | compartment | EC | gene rule | PMID
rxn00772_c0: ATP:D-ribose 5-phosphotransferase | ATP + D-Ribose => ADP + H+ + ribose-5-phosphate | cytosol | 2.7.1.15 | SUU95316.1 | -
rxn00777_c0: D-ribose-5-phosphate aldose-ketose-isomerase | ribose-5-phosphate <=> D-Ribulose5-phosphate | cytosol | 5.3.1.6 | SUU94673.1 | -
rxn01116_c0: D-Ribulose-5-phosphate 3-epimerase | D-Ribulose5-phosphate <=> D-Xylulose5-phosphate | cytosol | 5.1.3.1 | SUU94271.1 | -
rxn01200_c0: Sedoheptulose-7-phosphate:D-glyceraldehyde-3-phosphate glycolaldehyde transferase | Glyceraldehyde3-phosphate + Sedoheptulose7-phosphate <=> ribose-5-phosphate + D-Xylulose5-phosphate | cytosol | 2.2.1.1 | SUU95310.1 | -
rxn00770_c0: ATP:D-ribose-5-phosphate diphosphotransferase | ATP + ribose-5-phosphate <=> AMP + H+ + PRPP | cytosol | 2.7.6.1 | SUU94670.1 | -
rxn00778_c0: D-Ribose 1,5-phosphomutase | Ribose 1-phosphate <=> ribose-5-phosphate | cytosol | 5.4.2.2, 5.4.2.7 | SUU93641.1 | -
rxn01123_c0: ATP:2-dehydro-3-deoxy-D-gluconate 6-phosphotransferase | ATP + 2-keto-3-deoxygluconate => ADP + H+ + 2-Keto-3-deoxy-6-phosphogluconate | cytosol | 2.7.1.178, 2.7.1.45 | SUU95293.1 or SUU95075.1 | -
rxn03884_c0: 2-dehydro-3-deoxy-D-gluconate-6-phosphate D-glyceraldehyde-3-phosphate-lyase | 2-Keto-3-deoxy-6-phosphogluconate <=> Pyruvate + Glyceraldehyde3-phosphate | cytosol | 4.1.2.-, 4.1.2.14 | SUU95294.1 | -
rxn01333_c0: sedoheptulose-7-phosphate:D-glyceraldehyde-3-phosphate glyceronetransferase | Sedoheptulose7-phosphate + Glyceraldehyde3-phosphate <=> D-fructose-6-phosphate + D-Erythrose4-phosphate | cytosol | 2.2.1.2 | SUU95311.1 | -
rxn00784_c0: 2-deoxy-D-ribose-5-phosphate acetaldehyde-lyase (D-glyceraldehyde-3-phosphate-forming) | deoxyribose-5-phosphate <=> Acetaldehyde + Glyceraldehyde3-phosphate | cytosol | 4.1.2.4 | SUU95233.1 or SUU93640.1 | -
rxn01986_c0: 2-Deoxy-D-ribose 1-phosphate 1,5-phosphomutase | deoxyribose-1-phosphate <=> deoxyribose-5-phosphate | cytosol | 5.4.2.7 | SUU93641.1 | -
rxn01987_c0: Deoxyribokinase | ADP + H+ + deoxyribose-5-phosphate <=> Thyminose + ATP | cytosol | 2.7.1.15 | SUU95316.1 | -
rxn01275_c0: ATP:D-Gluconate 6-phosphotransferase | GLCN + ATP => 6-Phospho-D-gluconate + ADP + H+ | cytosol | 2.7.1.12 | SUU95292.1 | -

Genes: SUU95294.1, SUU94673.1, SUU95316.1, SUU95293.1, SUU95075.1, SUU94271.1, SUU95311.1, SUU93641.1, SUU95233.1, SUU93640.1, SUU94670.1, SUU95310.1, SUU95292.1